# Pantothenate and CoA biosynthesis - Acinetobacter sp. NCu2D-2
KEGG pathway aciu00770
Organism: Acinetobacter sp. NCu2D-2 (Prokaryotes > Bacteria > other Gammaproteobacteria > Acinetobacter)
The steps and any description are KEGG's general ones. This genome's genes are matched to them by orthology.
Class: Metabolism > Metabolism of cofactors and vitamins

Pantothenate biosynthesis, valine/L-aspartate => pantothenate (module M00119, complete in this genome):
1) L-Valine <=> 3-Methyl-2-oxobutanoic acid. L-Valine + 2-Oxoglutarate <=> 3-Methyl-2-oxobutanoic acid + L-Glutamate (R01214, EC 2.6.1.42). Catalysed by branched-chain amino acid aminotransferase: A3K93_01945.
2) 3-Methyl-2-oxobutanoic acid => 2-Dehydropantoate. 5,10-Methylenetetrahydrofolate + 3-Methyl-2-oxobutanoic acid + H2O <=> Tetrahydrofolate + 2-Dehydropantoate (R01226, EC 2.1.2.11). Catalysed by 3-methyl-2-oxobutanoate hydroxymethyltransferase: A3K93_01910.
3) 2-Dehydropantoate <=> (R)-Pantoate. (R)-Pantoate + NADP+ <=> 2-Dehydropantoate + NADPH + H+ (R02472, EC 1.1.1.169). Catalysed by 2-dehydropantoate 2-reductase: A3K93_14265.
4) New starting compound: L-Aspartate => beta-Alanine. L-Aspartate <=> beta-Alanine + CO2 (R00489, EC 4.1.1.11). Catalysed by aspartate 1-decarboxylase: A3K93_08740.
5) (R)-Pantoate + beta-Alanine => Pantothenate. ATP + (R)-Pantoate + beta-Alanine <=> AMP + Diphosphate + Pantothenate (R02473, EC 6.3.2.1). Catalysed by pantoate--beta-alanine ligase: A3K93_01915.

Coenzyme A biosynthesis, pantothenate => CoA (module M00120, complete in this genome):
1) Pantothenate => D-4'-Phosphopantothenate. ATP + Pantothenate <=> ADP + D-4'-Phosphopantothenate (R03018, EC 2.7.1.33). Catalysed by type III pantothenate kinase: A3K93_02435.
2) D-4'-Phosphopantothenate => (R)-4'-Phosphopantothenoyl-L-cysteine. CTP + D-4'-Phosphopantothenate + L-Cysteine <=> CMP + Diphosphate + (R)-4'-Phosphopantothenoyl-L-cysteine (R04231, EC 6.3.2.5). Catalysed by phosphopantothenoylcysteine decarboxylase / phosphopantothenate---cysteine ligase: A3K93_10075.
3) (R)-4'-Phosphopantothenoyl-L-cysteine => Pantetheine 4'-phosphate. (R)-4'-Phosphopantothenoyl-L-cysteine <=> Pantetheine 4'-phosphate + CO2 (R03269, EC 4.1.1.36). Catalysed by phosphopantothenoylcysteine decarboxylase / phosphopantothenate---cysteine ligase: A3K93_10075.
4) Pantetheine 4'-phosphate <=> Dephospho-CoA. ATP + Pantetheine 4'-phosphate <=> Diphosphate + Dephospho-CoA (R03035, EC 2.7.7.3). Catalysed by pantetheine-phosphate adenylyltransferase: A3K93_08650.
5) Dephospho-CoA => CoA. ATP + Dephospho-CoA <=> ADP + CoA (R00130, EC 2.7.1.24). Catalysed by dephospho-CoA kinase: A3K93_11435.

Further reactions:
* Pantetheine 4'-phosphate <=> Dephospho-CoA. Dephospho-CoA + H2O <=> Pantetheine 4'-phosphate + AMP (R03036, EC 3.6.1.9). Catalysed by nucleoside triphosphate diphosphatase: A3K93_01890.
* CoA + Apo-[acyl-carrier protein] => Acyl-carrier protein + Adenosine 3',5'-bisphosphate. CoA + Apo-[acyl-carrier protein] <=> Adenosine 3',5'-bisphosphate + Acyl-carrier protein (R01625, EC 2.7.8.-). Catalysed by 4'-phosphopantetheinyl transferase: A3K93_01880.
* Pyruvate => (S)-2-Acetolactate. (S)-2-Acetolactate + CO2 <=> 2 Pyruvate (R00226, EC 2.2.1.6). Catalysed by acetolactate synthase I/II/III large subunit: A3K93_01795; acetolactate synthase I/III small subunit: A3K93_01800.
* (S)-2-Acetolactate => (R)-2,3-Dihydroxy-3-methylbutanoate. (R)-2,3-Dihydroxy-3-methylbutanoate + NADP+ <=> (S)-2-Acetolactate + NADPH + H+ (R04439, EC 1.1.1.86). Catalysed by ketol-acid reductoisomerase: A3K93_01805.
* (R)-2,3-Dihydroxy-3-methylbutanoate => 3-Methyl-2-oxobutanoic acid. (R)-2,3-Dihydroxy-3-methylbutanoate <=> 3-Methyl-2-oxobutanoic acid + H2O (R04441, EC 4.2.1.9). Catalysed by dihydroxy-acid dehydratase: A3K93_12505, A3K93_12515.
* Pantetheine => Pantetheine 4'-phosphate. ATP + Pantetheine <=> ADP + Pantetheine 4'-phosphate (R02971, EC 2.7.1.33). Catalysed by type III pantothenate kinase: A3K93_02435.
* N-((R)-Pantothenoyl)-L-cysteine => (R)-4'-Phosphopantothenoyl-L-cysteine. ATP + N-((R)-Pantothenoyl)-L-cysteine <=> ADP + (R)-4'-Phosphopantothenoyl-L-cysteine (R04391, EC 2.7.1.33). Catalysed by type III pantothenate kinase: A3K93_02435.

Modules complete in this genome:
* Valine/isoleucine biosynthesis, pyruvate => valine / 2-oxobutanoate => isoleucine (M00019)
* Pantothenate biosynthesis, valine/L-aspartate => pantothenate (M00119)
* Coenzyme A biosynthesis, pantothenate => CoA (M00120)
